One subsystem of Model Exported from COBRA Toolbox (emilpaulitz/PCM), a genome-scale metabolic model of an organism or community that the file does not name: 3 reactions and 7 genes.

1. isopentenyl-diphosphate Delta3-Delta2-isomerase, EC 5.3.3.2
   [PR0101] Isopentenyl_diphosphate <=> Dimethylallyl_diphosphate  (chloroplast)
   Genes: lcl_NC_048264.1_prot_XP_034583526.1_3919 or lcl_NC_048265.1_prot_XP_034587550.1_2745

2. acetyl-CoA:acetyl-CoA C-acetyltransferase, EC 2.3.1.16, 2.3.1.9
   2 [FA0705] CoA 2:0 [Acetyl coenzyme A] + 4 H+, proton <=> CoA + Acetoacetyl-CoA  (chloroplast)
   Genes: lcl_NC_048269.1_prot_XP_034604950.1_3334 or lcl_NC_048269.1_prot_XP_034604952.1_3335
   Note: Evidence and GPR from Uniprot or BRENDA

3. acetyl-CoA:acetoacetyl-CoA C-acetyltransferase (thioester-hydrolysing, carboxymethyl-forming), EC 2.3.3.10
   H2O, water + [FA0705] CoA 2:0 [Acetyl coenzyme A] + Acetoacetyl-CoA => CoA + (S)-3-Hydroxy-3-methylglutaryl-CoA  (chloroplast)
   Genes: Potri.003G120300 or Potri.001G111700 or Potri.003G120400
   Note: Evidence and GPR from Uniprot or BRENDA

Subsystem: MetaCyc:mevalonate pathway I (eukaryotes and bacteria)